A KEGG organism pathway
Organism: Olsenella uli (Prokaryotes > Bacteria > Actinomycetota > Olsenella)
Projected from a reference pathway through KEGG orthologs, so not all of it need apply to this organism.

Reaction sequence 1:
1. alpha-D-Glucose => alpha-D-Glucose 6-phosphate. ATP + alpha-D-Glucose <=> ADP + alpha-D-Glucose 6-phosphate (R01786, EC 2.7.1.2). Catalysed by glucokinase: Olsu_0533, Olsu_1281.
2. alpha-D-Glucose 6-phosphate <=> D-Fructose 6-phosphate (R13199, EC 5.3.1.9). Catalysed by glucose-6-phosphate isomerase: Olsu_1733; glucose-6-phosphate isomerase, archaeal: Olsu_1417.
3. D-Fructose 6-phosphate => D-Fructose 1,6-bisphosphate. ATP + D-Fructose 6-phosphate <=> ADP + D-Fructose 1,6-bisphosphate (R00756, EC 2.7.1.11). Catalysed by ATP-dependent phosphofructokinase / diphosphate-dependent phosphofructokinase: Olsu_0493, Olsu_1178.
4. D-Fructose 1,6-bisphosphate <=> Glycerone phosphate + D-Glyceraldehyde 3-phosphate (R01068, EC 4.1.2.13). Catalysed by fructose-bisphosphate aldolase, class II: Olsu_0063, Olsu_0112, Olsu_0672, Olsu_0682.
5. Glycerone phosphate <=> D-Glyceraldehyde 3-phosphate. D-Glyceraldehyde 3-phosphate <=> Glycerone phosphate (R01015, EC 5.3.1.1). Catalysed by triosephosphate isomerase (TIM): Olsu_0106, Olsu_1268.
6. D-Glyceraldehyde 3-phosphate <=> 3-Phospho-D-glyceroyl phosphate. D-Glyceraldehyde 3-phosphate + Orthophosphate + NAD+ <=> 3-Phospho-D-glyceroyl phosphate + NADH + H+ (R01061, EC 1.2.1.12). Catalysed by glyceraldehyde 3-phosphate dehydrogenase (phosphorylating): Olsu_1270.
7. 3-Phospho-D-glyceroyl phosphate <=> 3-Phospho-D-glycerate. ATP + 3-Phospho-D-glycerate <=> ADP + 3-Phospho-D-glyceroyl phosphate (R01512, EC 2.7.2.3). Catalysed by phosphoglycerate kinase: Olsu_1269.
8. 3-Phospho-D-glycerate <=> 2-Phospho-D-glycerate. 2-Phospho-D-glycerate <=> 3-Phospho-D-glycerate (R01518, EC 5.4.2.11). Catalysed by 2,3-bisphosphoglycerate-dependent phosphoglycerate mutase: Olsu_0244.
9. 2-Phospho-D-glycerate <=> Phosphoenolpyruvate. 2-Phospho-D-glycerate <=> Phosphoenolpyruvate + H2O (R00658, EC 4.2.1.11). Catalysed by enolase 1/2/3: Olsu_0361.
10. Phosphoenolpyruvate => Pyruvate. ATP + Pyruvate <=> ADP + Phosphoenolpyruvate (R00200, EC 2.7.1.40). Catalysed by pyruvate kinase: Olsu_0549.

Reaction sequence 2:
1. D-Fructose 6-phosphate + D-Glyceraldehyde 3-phosphate <=> D-Erythrose 4-phosphate + D-Xylulose 5-phosphate (R01067, EC 2.2.1.1). Catalysed by transketolase: Olsu_0057, Olsu_0058.
2. D-Erythrose 4-phosphate + D-Fructose 6-phosphate <=> Sedoheptulose 7-phosphate + D-Glyceraldehyde 3-phosphate. Sedoheptulose 7-phosphate + D-Glyceraldehyde 3-phosphate <=> D-Erythrose 4-phosphate + D-Fructose 6-phosphate (R08575, EC 2.2.1.2). Catalysed by transaldolase: Olsu_0148.
3. Sedoheptulose 7-phosphate + D-Glyceraldehyde 3-phosphate <=> D-Ribose 5-phosphate + D-Xylulose 5-phosphate (R01641, EC 2.2.1.1). Catalysed by transketolase: Olsu_0057, Olsu_0058.
4. D-Xylulose 5-phosphate <=> D-Ribulose 5-phosphate. D-Ribulose 5-phosphate <=> D-Xylulose 5-phosphate (R01529, EC 5.1.3.1). Catalysed by ribulose-phosphate 3-epimerase: Olsu_0921.
5. D-Ribulose 5-phosphate <=> D-Ribose 5-phosphate. D-Ribose 5-phosphate <=> D-Ribulose 5-phosphate (R01056, EC 5.3.1.6). Catalysed by ribose 5-phosphate isomerase B: Olsu_0122.

Reaction sequence 3:
1. Oxaloacetate + Acetyl-CoA <=> Citrate. Citrate + CoA <=> Acetyl-CoA + H2O + Oxaloacetate (R00351, EC 2.3.3.1, 2.3.3.5). Catalysed by citrate synthase: Olsu_0573.
2. Citrate => Isocitrate. Citrate <=> cis-Aconitate + H2O (R01325, EC 4.2.1.3). Catalysed by aconitate hydratase: Olsu_0853. Then: Isocitrate <=> cis-Aconitate + H2O (R01900, EC 4.2.1.3). Catalysed by aconitate hydratase: Olsu_0853. Alternatively: Citrate <=> Isocitrate (R01324, EC 4.2.1.3). Catalysed by aconitate hydratase: Olsu_0853.
3. Isocitrate => 2-Oxoglutarate. Isocitrate + NADP+ <=> Oxalosuccinate + NADPH + H+ (R01899, EC 1.1.1.42). Catalysed by isocitrate dehydrogenase: Olsu_0358. Then: Oxalosuccinate <=> 2-Oxoglutarate + CO2 (R00268, EC 1.1.1.42). Catalysed by isocitrate dehydrogenase: Olsu_0358. Alternatively: Isocitrate + NADP+ <=> 2-Oxoglutarate + CO2 + NADPH + H+ (R00267, EC 1.1.1.42). Catalysed by isocitrate dehydrogenase: Olsu_0358.

Reaction sequence 4:
1. L-Serine => O-Acetyl-L-serine. L-Serine + Acetyl-CoA <=> O-Acetyl-L-serine + CoA (R00586, EC 2.3.1.30). Catalysed by serine O-acetyltransferase: Olsu_1176.
2. O-Acetyl-L-serine + Hydrogen sulfide => L-Cysteine. O-Acetyl-L-serine + Hydrogen sulfide <=> L-Cysteine + Acetate (R00897, EC 2.5.1.47). Catalysed by cysteine synthase: Olsu_1177.

Reaction sequence 5:
1. Acetyl-CoA <=> Acetyl phosphate. Acetyl-CoA + Orthophosphate <=> CoA + Acetyl phosphate (R00230, EC 2.3.1.8). Catalysed by phosphate acetyltransferase: Olsu_0526, Olsu_0827, Olsu_1014; putative phosphotransacetylase: Olsu_0312.
2. Acetyl phosphate <=> Acetate. ATP + Acetate <=> ADP + Acetyl phosphate (R00315, EC 2.7.2.1). Catalysed by acetate kinase: Olsu_0816.

Reaction sequence 6 (genes listed for only part of it):
1. 3-Phospho-D-glycerate => 3-Phosphonooxypyruvate. 3-Phospho-D-glycerate + NAD+ <=> 3-Phosphonooxypyruvate + NADH + H+ (R01513, EC 1.1.1.95). Catalysed by D-3-phosphoglycerate dehydrogenase / 2-oxoglutarate reductase: Olsu_0716.
2. 3-Phosphonooxypyruvate => O-Phospho-L-serine. O-Phospho-L-serine + 2-Oxoglutarate <=> 3-Phosphonooxypyruvate + L-Glutamate (R04173, EC 2.6.1.52). Catalysed by phosphoserine aminotransferase: Olsu_0717.
3. O-Phospho-L-serine => L-Serine. Reaction R00582. No gene is listed for this step.

Reaction sequence 7 (genes listed for only part of it):
1. Phosphoenolpyruvate => Oxaloacetate. Orthophosphate + Oxaloacetate <=> H2O + Phosphoenolpyruvate + CO2 (R00345, EC 4.1.1.31). Catalysed by phosphoenolpyruvate carboxylase: Olsu_1361.
2. Oxaloacetate <=> L-Aspartate. Reaction R00355. No gene is listed for this step.
3. L-Aspartate <=> Oxaloacetate. Reaction R00355. No gene is listed for this step.
4. Oxaloacetate => Phosphoenolpyruvate. ATP + Oxaloacetate <=> ADP + Phosphoenolpyruvate + CO2 (R00341, EC 4.1.1.49). Catalysed by phosphoenolpyruvate carboxykinase (ATP): Olsu_0824.

Further reactions:
* Fumarate <=> (S)-Malate. (S)-Malate <=> Fumarate + H2O (R01082, EC 4.2.1.2). Catalysed by fumarate hydratase, class II: Olsu_0380.
* (S)-3-Hydroxybutanoyl-CoA <=> Acetoacetyl-CoA. (S)-3-Hydroxybutanoyl-CoA + NAD+ <=> Acetoacetyl-CoA + NADH + H+ (R01975, EC 1.1.1.35). Catalysed by 3-hydroxyacyl-CoA dehydrogenase: Olsu_0283.
* Acetyl-CoA <=> Pyruvate. 2 Reduced ferredoxin + Acetyl-CoA + CO2 + 2 H+ <=> 2 Oxidized ferredoxin + Pyruvate + CoA (R01196, EC 1.2.7.1). Catalysed by pyruvate-ferredoxin/flavodoxin oxidoreductase: Olsu_0499.
* D-Erythrose 4-phosphate + Glycerone phosphate => Sedoheptulose 1,7-bisphosphate. Sedoheptulose 1,7-bisphosphate <=> Glycerone phosphate + D-Erythrose 4-phosphate (R01829, EC 4.1.2.13). Catalysed by fructose-bisphosphate aldolase, class II: Olsu_0063, Olsu_0112, Olsu_0672, Olsu_0682.
* Acetyl-CoA <=> Pyruvate. Pyruvate + CoA + Oxidized flavodoxin <=> Acetyl-CoA + CO2 + Reduced flavodoxin (R10866, EC 1.2.8.1). Catalysed by pyruvate-ferredoxin/flavodoxin oxidoreductase: Olsu_0499.
* Pyruvate => Phosphoenolpyruvate. ATP + Pyruvate + Orthophosphate <=> AMP + Phosphoenolpyruvate + Diphosphate (R00206, EC 2.7.9.1). Catalysed by pyruvate, orthophosphate dikinase: Olsu_0883.
* (S)-Malate <=> Pyruvate. (S)-Malate + NAD+ <=> Pyruvate + CO2 + NADH + H+ (R00214, EC 1.1.1.38). Catalysed by malate dehydrogenase (oxaloacetate-decarboxylating): Olsu_0379.
* Formate + Tetrahydrofolate => 10-Formyltetrahydrofolate. Tetrahydrofolate + Formate + ATP <=> ADP + Orthophosphate + 10-Formyltetrahydrofolate (R00943, EC 6.3.4.3). Catalysed by formate--tetrahydrofolate ligase: Olsu_0791.
* 10-Formyltetrahydrofolate => 5,10-Methenyltetrahydrofolate. 5,10-Methenyltetrahydrofolate + H2O <=> 10-Formyltetrahydrofolate + H+ (R01655, EC 3.5.4.9). Catalysed by methylenetetrahydrofolate dehydrogenase (NADP+) / methenyltetrahydrofolate cyclohydrolase: 5 (Olsu_0793).
* 5,10-Methenyltetrahydrofolate => 5,10-Methylenetetrahydrofolate. 5,10-Methylenetetrahydrofolate + NADP+ <=> 5,10-Methenyltetrahydrofolate + NADPH (R01220, EC 1.5.1.5). Catalysed by methylenetetrahydrofolate dehydrogenase (NADP+) / methenyltetrahydrofolate cyclohydrolase: 5.
* 3-Oxopropanoate => Acetyl-CoA. 3-Oxopropanoate + CoA + NAD+ <=> Acetyl-CoA + CO2 + NADH + H+ (R00705, EC 1.2.1.18, 1.2.1.27). Catalysed by malonate-semialdehyde dehydrogenase (acetylating) / methylmalonate-semialdehyde dehydrogenase: Olsu_0177.
* 3-Oxopropanoate => Acetyl-CoA. 3-Oxopropanoate + CoA + NADP+ <=> Acetyl-CoA + CO2 + NADPH + H+ (R00706, EC 1.2.1.18). Catalysed by malonate-semialdehyde dehydrogenase (acetylating) / methylmalonate-semialdehyde dehydrogenase: Olsu_0177.
* 2-Dehydro-3-deoxy-6-phospho-D-gluconate <=> D-Glyceraldehyde 3-phosphate + Pyruvate (R05605, EC 4.1.2.14). Catalysed by 2-dehydro-3-deoxyphosphogluconate aldolase / (4S)-4-hydroxy-2-oxoglutarate aldolase: Olsu_0011.
* D-Ribose 5-phosphate <=> 5-Phospho-alpha-D-ribose 1-diphosphate. ATP + D-Ribose 5-phosphate <=> AMP + 5-Phospho-alpha-D-ribose 1-diphosphate (R01049, EC 2.7.6.1). Catalysed by ribose-phosphate pyrophosphokinase: Olsu_1566.
* (Z)-But-2-ene-1,2,3-tricarboxylate <=> (2S,3R)-3-Hydroxybutane-1,2,3-tricarboxylate. (2S,3R)-3-Hydroxybutane-1,2,3-tricarboxylate <=> (Z)-But-2-ene-1,2,3-tricarboxylate + H2O (R04425, EC 4.2.1.99). Catalysed by aconitate hydratase A / 2-methylisocitrate dehydratase: Olsu_0853.
* (S)-3-Hydroxybutanoyl-CoA <=> Acetoacetyl-CoA. (S)-3-Hydroxybutanoyl-CoA + NADP+ <=> Acetoacetyl-CoA + NADPH + H+ (R01976, EC 1.1.1.157). Catalysed by 3-hydroxybutyryl-CoA dehydrogenase: Olsu_0283.
* alpha-D-Glucose 6-phosphate <=> beta-D-Fructose 6-phosphate (R02740, EC 5.3.1.9). Catalysed by glucose-6-phosphate isomerase: Olsu_1733; glucose-6-phosphate isomerase, archaeal: Olsu_1417.
* L-Serine => Ammonia + Pyruvate. L-Serine <=> Pyruvate + Ammonia (R00220, EC 4.3.1.17, 4.3.1.19). Catalysed by L-serine dehydratase: Olsu_1081; threonine dehydratase: Olsu_0071.
* Ammonia => Carbamoyl phosphate. ATP + Ammonia + HCO3- <=> ADP + Carbamoyl phosphate + H2O (R00150, EC 2.7.2.2). Catalysed by carbamate kinase: Olsu_1748.

This pathway is Carbon metabolism - Olsenella uli.
KEGG pathway ols01200
Class: Pathway map

Modules complete in this genome:
* Cysteine biosynthesis, serine => cysteine (M00021)
* Citrate cycle, first carbon oxidation, oxaloacetate => 2-oxoglutarate (M00010)
* Glycolysis, core module involving three-carbon compounds (M00002)
* PRPP biosynthesis, ribose-5P => PRPP (M00005)
* Glycolysis (Embden-Meyerhof pathway), glucose => pyruvate (M00001)
* Pentose phosphate pathway, non-oxidative phase, fructose-6P => ribose-5P (M00007)
* Phosphate acetyltransferase-acetate kinase pathway, acetyl-CoA => acetate (M00579)
* Pyruvate oxidation, pyruvate => acetyl-CoA (M00307)
